One subsystem of tarmodcandida (hongzhonglu/AlphaGEM), a genome-scale metabolic model of Saccharomyces cerevisiae S288C: 54 reactions and 30 genes.

1. carbamoyl-phosphate synthase (glutamine-hydrolysing), EC 2.1.3.2, 6.3.5.5
   2 ATP + bicarbonate + H2O + L-glutamine => 2 ADP + carbamoyl phosphate + 2 H+ + L-glutamate + phosphate  (cytosol)
   Genes: A0A1D8PTD1 and Q5A8A6 and Q5AML6
   KEGG R00575; MetaNetX MNXR96485

2. aspartate carbamoyltransferase, EC 2.1.3.2, 6.3.5.5
   carbamoyl phosphate + L-aspartate => H+ + N-carbamoyl-L-aspartate + phosphate  (cytosol)
   Genes: A0A1D8PTD1
   KEGG R01397; MetaNetX MNXR96080

3. dihydroorotase, EC 3.5.2.3
   (S)-dihydroorotate + H2O <=> H+ + N-carbamoyl-L-aspartate  (cytosol)
   Genes: Q5A1L8
   Evidence: PMID 2897615
   KEGG R01993; MetaNetX MNXR97428

4. dCMP deaminase, EC 3.5.4.12
   dCMP + H+ + H2O <=> ammonium + dUMP  (cytosol)
   Genes: A0A1D8PFW6
   KEGG R01663; MetaNetX MNXR97185

5. thymidylate synthase, EC 2.1.1.45
   5,10-methylenetetrahydrofolate + dUMP => dihydrofolic acid + dTMP  (cytosol)
   Genes: P12461
   KEGG R02101; MetaNetX MNXR104889

6. dTMP kinase, EC 2.7.4.9
   ATP + dTMP => ADP + dTDP  (cytosol)
   Genes: Q59TV7
   KEGG R02094; MetaNetX MNXR97804

7. nucleoside diphosphate kinase, EC 2.7.4.6
   ATP + dTDP => ADP + dTTP  (cytosol)
   Genes: Q5AG68
   KEGG R02093; MetaNetX MNXR101937

8. 5'-nucleotidase (dTMP)
   dTMP + H2O => phosphate + thymidine  (cytosol)
   Genes: Q5A1X9
   KEGG R01569; MetaNetX MNXR102035

9. thymidine kinase (ATP:thymidine)
   ATP + thymidine => ADP + dTMP + H+  (cytosol)
   KEGG R01567; MetaNetX MNXR104885

10. uridylate kinase (dUMP), EC 2.7.4.14
   ATP + dUMP => ADP + dUDP  (cytosol)
   Genes: Q59KZ3
   KEGG R02098; MetaNetX MNXR105160

11. nucleoside diphosphate kinase, EC 2.7.4.6
   ATP + dUDP <=> ADP + dUTP  (cytosol)
   Genes: Q5AG68
   KEGG R02331; MetaNetX MNXR101938

12. dUTP diphosphatase, EC 3.6.1.23
   dUTP + H2O => diphosphate + dUMP + H+  (cytosol)
   Genes: Q59N80 or P0CY19
   KEGG R02100; MetaNetX MNXR97822

13. 5'-nucleotidase (dUMP)
   dUMP + H2O => 2'-deoxyuridine + phosphate  (cytosol)
   KEGG R02102; MetaNetX MNXR102028

14. deoxyuridine kinase (ATP:deoxyuridine)
   2'-deoxyuridine + ATP => ADP + dUMP + H+  (cytosol)
   KEGG R02099; MetaNetX MNXR97817

15. dihydoorotic acid dehydrogenase, EC 1.3.98.1
   (S)-dihydroorotate + fumarate => orotate + succinate  (cytosol)
   Genes: Q874I4
   Evidence: PMID 1409592
   KEGG R01867; MetaNetX MNXR97425

16. orotate phosphoribosyltransferase, EC 2.4.2.10
   diphosphate + orotidine 5'-(dihydrogen phosphate) <=> orotate + PRPP  (cytosol)
   Genes: A0A1D8PS11
   KEGG R01870; MetaNetX MNXR102231

17. uracil phosphoribosyltransferase, EC 2.4.2.9
   PRPP + uracil => diphosphate + UMP  (cytosol)
   Genes: Q59QT3
   KEGG R00966; MetaNetX MNXR105142

18. UMP kinase, EC 2.7.4.14
   ATP + UMP => ADP + UDP  (cytosol)
   Genes: Q59KZ3
   KEGG R00158; MetaNetX MNXR105118

19. nucleoside diphosphatase, EC 3.6.1.5
   H2O + UDP => H+ + phosphate + UMP  (cytosol)
   Genes: Q5A1A4
   Evidence: PMID 10409709
   KEGG R00155; MetaNetX MNXR101931

20. nucleoside diphosphatase, EC 3.6.1.42
   H2O + UDP => H+ + phosphate + UMP  (Golgi apparatus)
   Genes: Q8TGH6
   KEGG R00155; MetaNetX MNXR101931

21. nucleoside-diphosphate kinase (ATP:UDP), EC 2.7.4.6
   ATP + UDP => ADP + UTP  (cytosol)
   Genes: Q5AG68
   KEGG R00156; MetaNetX MNXR101935

22. CTP synthase (glutamine), EC 6.3.4.2
   ATP + H2O + L-glutamine + UTP => ADP + CTP + 2 H+ + L-glutamate + phosphate  (cytosol)
   Genes: Q5AK79
   KEGG R00573; MetaNetX MNXR96945

23. nucleoside triphosphatase, EC 3.6.1.5
   CTP + H2O => CDP + H+ + phosphate  (cytosol)
   Genes: Q5A1A4
   KEGG R00569; MetaNetX MNXR102045

24. nucleoside diphosphatase, EC 3.6.1.5
   CDP + H2O => CMP + H+ + phosphate  (cytosol)
   Genes: Q5A1A4
   KEGG R00514; MetaNetX MNXR96559

25. nucleoside diphosphate kinase, EC 2.7.4.6
   ATP + CDP => ADP + CTP  (cytosol)
   Genes: Q5AG68
   KEGG R00570; MetaNetX MNXR101936

26. ribonucleoside-triphosphate reductase (CTP)
   CTP + H+ + TRX1 => dCTP + H2O + TRX1 disulphide  (cytosol)
   Genes: A0A1D8PU69
   KEGG R02022; MetaNetX MNXR104076
   Note: alternative MetaNetX ID MNXR137378 (PR #220) | model.S(601,742) curated (PR #222)

27. dCTP deaminase, EC 3.5.4.12
   dCTP + H+ + H2O => ammonium + dUTP  (cytosol)
   Genes: A0A1D8PFW6
   KEGG R02325; MetaNetX MNXR97201

28. ribonucleotide reductase, EC 1.17.4.1
   CDP + H+ + TRX1 => dCDP + H2O + TRX1 disulphide  (cytosol)
   Genes: A0A1D8PT08 or A0A1D8PI17
   KEGG R02024; MetaNetX MNXR104064
   Note: alternative MetaNetX ID MNXR137339 (PR #220) | model.S(601,747) curated (PR #222)

29. nucleoside diphosphate kinase, EC 2.7.4.6
   ATP + dCDP => ADP + dCTP  (cytosol)
   Genes: Q5AG68
   KEGG R02326; MetaNetX MNXR101939

30. cytidylate kinase (dCMP)
   ATP + dCMP <=> ADP + dCDP  (cytosol)
   Genes: Q59KZ3
   KEGG R01665; MetaNetX MNXR97053

31. CTP synthase (NH3), EC 6.3.4.2
   ammonium + ATP + UTP => ADP + CTP + 2 H+ + phosphate  (cytosol)
   Genes: Q5AK79
   KEGG R00571; MetaNetX MNXR96944

32. nucleoside triphosphatase, EC 3.6.1.5
   H2O + UTP => H+ + phosphate + UDP  (cytosol)
   Genes: Q5A1A4
   Evidence: PMID 10409709
   KEGG R00159; MetaNetX MNXR101933

33. ribonucleoside-triphosphate reductase (UTP)
   H+ + UTP + TRX1 => dUTP + H2O + TRX1 disulphide  (cytosol)
   Genes: A0A1D8PU69
   KEGG R02023; MetaNetX MNXR104079
   Note: alternative MetaNetX ID MNXR137379 (PR #220) | model.S(601,744) curated (PR #222)

34. orotidine-5'-phosphate decarboxylase, EC 4.1.1.23
   H+ + orotidine 5'-(dihydrogen phosphate) => CO2 + UMP  (cytosol)
   Genes: P13649
   KEGG R00965; MetaNetX MNXR102190

35. ribonucleotide reductase, EC 1.17.4.1
   CDP + H+ + TRX1 => dCDP + H2O + TRX1 disulphide  (nucleus)
   Genes: A0A1D8PT08 or A0A1D8PI17
   KEGG R02024; MetaNetX MNXR104064
   Note: alternative MetaNetX ID MNXR137339 (PR #220) | model.S(607,748) curated (PR #222)

36. UMP kinase, EC 2.7.4.14
   ATP + UMP => ADP + UDP  (nucleus)
   Genes: Q59KZ3
   KEGG R00158; MetaNetX MNXR105118

37. uridylate kinase (dUMP), EC 2.7.4.14
   ATP + dUMP => ADP + dUDP  (nucleus)
   Genes: Q59KZ3
   KEGG R02098; MetaNetX MNXR105160

38. 5'-nucleotidase (dCMP)
   dCMP + H2O => deoxycytidine + phosphate  (cytosol)
   Genes: Q5A1X9
   KEGG R01664; MetaNetX MNXR102033

39. deoxycytidine deaminase, EC 3.5.4.5
   deoxycytidine + H+ + H2O => 2'-deoxyuridine + ammonium  (cytosol)
   Genes: A0A1D8PMQ1
   KEGG R02485; MetaNetX MNXR97207

40. CMP nucleosidase
   CMP + H2O => cytosine + ribose-5-phosphate  (cytosol)
   MetaNetX MNXR96804

41. cytosine deaminase, EC 3.5.4.1
   cytosine + H+ + H2O => ammonium + uracil  (cytosol)
   Genes: P78594
   KEGG R00974; MetaNetX MNXR96927

42. yUMP synthetase, EC 5.4.99.-, 5.4.99.25, 5.4.99.44, 5.4.99.45
   ribose-5-phosphate + uracil <=> H2O + pseudouridine 5'-phosphate  (cytosol)
   Genes: Q59N30 or A0A1D8PN62 or Q59S63

43. pyrimidine-nucleoside phosphorylase (uracil)
   phosphate + uridine <=> alpha-D-ribose 1-phosphate(2-) + uracil  (cytosol)
   KEGG R01876; MetaNetX MNXR103377

44. cytidylate kinase (CMP)
   ATP + CMP => ADP + CDP  (cytosol)
   Genes: Q59KZ3
   KEGG R00512; MetaNetX MNXR97047

45. alkaline phosphatase, EC 3.1.3.-
   H2O + uridine 2'-phosphate => phosphate + uridine  (cytosol)
   MetaNetX MNXR118730
   Note: added after the Biolog update (PR #149); rhea:37355;uridine 2'-phosphate_P Source

46. uridine kinase (ATP:uridine), EC 2.7.1.48
   ATP + uridine => ADP + H+ + UMP  (cytosol)
   Genes: Q5A9Z7 or Q5ANN6
   KEGG R00964; MetaNetX MNXR105162

47. uridine kinase (GTP:uridine), EC 2.7.1.48
   GTP + uridine => GDP + H+ + UMP  (cytosol)
   Genes: Q5A9Z7 or Q5ANN6
   KEGG R00968; MetaNetX MNXR105163

48. uridine hydrolase, EC 3.2.2.3
   H2O + uridine => D-ribose + uracil  (cytosol)
   Genes: A0A1D8PI06
   Evidence: PMID 23670538
   KEGG R01080; MetaNetX MNXR105161

49. Uridine 3'-monophosphate phosphohydrolase, EC 3.1.3.6
   H2O + 3'-UMP => phosphate + uridine  (cytosol)
   KEGG R01877; MetaNetX MNXR94932
   Note: added after the Biolog update (PR #149); rhea:27890;3'-UMP_P Source

50. alkaline phosphatase, EC 3.1.3.-
   H2O + cytidine 2'-phosphate => cytidine + phosphate  (cytosol)
   MetaNetX MNXR118731
   Note: added after the Biolog update (PR #149); rhea:37351;cytidine 2'-phosphate_P Source

51. cytidine deaminase, EC 3.5.4.5
   cytidine + H+ + H2O => ammonium + uridine  (cytosol)
   Genes: A0A1D8PMQ1
   KEGG R01878; MetaNetX MNXR97039

52. cytidine kinase (GTP), EC 2.7.1.48
   cytidine + GTP => CMP + GDP + H+  (cytosol)
   Genes: Q5ANN6
   KEGG R00517; MetaNetX MNXR97042

53. deoxynucleotide 3'-phosphatase, EC 3.1.3.34
   H2O + thymidine 3'-monophosphate => phosphate + thymidine  (cytosol)
   MetaNetX MNXR118741
   Note: added after the Biolog update (PR #149); rhea:37247;thymidine 3'-monophosphate_P Source

54. nucleotide-specific phosphatase (thymidine 5'-monophosphate)
   H2O + thymidine 5'-monophosphate => phosphate + thymidine  (cytosol)
   Note: added after the Biolog update (PR #149); thymidine 5'-monophosphate_P Source

Genes: A0A1D8PTD1, Q5A8A6, Q5AML6, Q5AK79, A0A1D8PMQ1, Q5ANN6, P78594, A0A1D8PFW6, Q5A1L8, Q59TV7, Q59N80, P0CY19, Q874I4, Q5A1A4, Q8TGH6, Q5AG68, A0A1D8PS11, P13649, A0A1D8PU69, A0A1D8PT08, A0A1D8PI17, P12461, Q59KZ3, Q59QT3, Q5A9Z7, Q59N30, A0A1D8PN62, Q59S63, Q5A1X9, A0A1D8PI06

Subsystem: Pyrimidine metabolism